# Cardiolipin Biosynthesis CL(i-13:0/a-25:0/a-13:0/i-24:0) (SMP0056595, PW057513)

Organism: Homo sapiens
Category: Disease

## Summary
Cardiolipin (CL) is an important component of the inner mitochondrial membrane where it constitutes about 20% of the total lipid composition. It is essential for the optimal function of numerous enzymes that are involved in mitochondrial energy metabolism. (Wikipedia) Cardiolipin biosynthesis occurs mainly in the mitochondria, but there also exists an alternative synthesis route for CDP-diacylglycerol that takes place in the endoplasmic reticulum. This second route may supplement this pathway. All membrane-localized enzymes are coloured dark green in the image. First, dihydroxyacetone phosphate (or glycerone phosphate) from glycolysis is used by the cytosolic enzyme glycerol-3-phosphate dehydrogenase [NAD(+)] to synthesize sn-glycerol 3-phosphate. Second, the mitochondrial outer membrane enzyme glycerol-3-phosphate acyltransferase esterifies an acyl-group to the sn-1 position of sn-glycerol 3-phosphate to form 1-acyl-sn-glycerol 3-phosphate (lysophosphatidic acid or LPA). Third, the enzyme 1-acyl-sn-glycerol-3-phosphate acyltransferase converts LPA into phosphatidic acid (PA or 1,2-diacyl-sn-glycerol 3-phosphate) by esterifying an acyl-group to the sn-2 position of the glycerol backbone. PA is then transferred to the inner mitochondrial membrane to continue cardiolipin synthesis. Fourth, magnesium-dependent phosphatidate cytidylyltransferase catalyzes the conversion of PA into CDP-diacylglycerol. Fifth, CDP-diacylglycerol--glycerol-3-phosphate 3-phosphatidyltransferase synthesizes phosphatidylglycerophosphate (PGP). Sixth, phosphatidylglycerophosphatase and protein-tyrosine phosphatase dephosphorylates PGP to form phosphatidylglycerol (PG). Last, cardiolipin synthase catalyzes the synthesis of cardiolipin by transferring a phosphatidyl group from a second CDP-diacylglycerol to PG. It requires a divalent metal cation cofactor. Newly synthesized cardiolipins undergo remodeling, a process carried out by the enzyme tafazzin. A mutated tafazzin gene disrupts this post-synthetic remodeling and causes Barth syndrome (BTHS), an X-linked human disease (PMID: 16973164). BTHS patients seem to lack acyl specificity and consequently, many potential cardiolipin species can exist (PMID: 16226238).

## Steps
1. NADH + Dihydroxyacetone phosphate + Hydrogen Ion => NAD + Glycerol 3-phosphate; enzyme: Glycerol-3-phosphate dehydrogenase [NAD(+)], cytoplasmic (GPD1)
2. Isotridecanoyl-CoA + Glycerol 3-phosphate => Coenzyme A + LPA(i-13:0/0:0); enzyme: Glycerol-3-phosphate acyltransferase 1, mitochondrial (GPAM)
3. LPA(i-13:0/0:0) + Anteisopentacosanoyl-CoA => Coenzyme A + PA(i-13:0/a-25:0); enzyme: 1-acyl-sn-glycerol-3-phosphate acyltransferase epsilon (AGPAT5)
4. Cytidine triphosphate + PA(i-13:0/a-25:0) => CDP-DG(i-13:0/a-25:0) + Pyrophosphate; enzyme: Phosphatidate cytidylyltransferase 2 (CDS2); EC 2.7.7.41
5. CDP-DG(i-13:0/a-25:0) + Glycerol 3-phosphate => Cytidine monophosphate + PGP(i-13:0/a-25:0); enzyme: CDP-diacylglycerol--glycerol-3-phosphate 3-phosphatidyltransferase, mitochondrial (PGS1); EC 2.7.8.5
6. Water + PGP(i-13:0/a-25:0) => PG(i-13:0/a-25:0) + Phosphate; enzyme: Phosphatidylglycerophosphatase and protein-tyrosine phosphatase 1 (PTPMT1)
7. CDP-DG(a-13:0/i-24:0) + PG(i-13:0/a-25:0) => Cytidine monophosphate + CL(i-13:0/a-25:0/a-13:0/i-24:0); enzyme: Cardiolipin synthase (CRLS1)

## Linked pathways
Glycolysis via Dihydroxyacetone phosphate

## Proteins
Phosphatidate cytidylyltransferase 2 (CDS2, O95674); Cardiolipin synthase (CRLS1, Q9UJA2); CDP-diacylglycerol--glycerol-3-phosphate 3-phosphatidyltransferase, mitochondrial (PGS1, Q32NB8); Glycerol-3-phosphate acyltransferase 1, mitochondrial (GPAM, Q9HCL2); Glycerol-3-phosphate dehydrogenase [NAD(+)], cytoplasmic (GPD1, P21695); Phosphatidylglycerophosphatase and protein-tyrosine phosphatase 1 (PTPMT1, Q8WUK0); 1-acyl-sn-glycerol-3-phosphate acyltransferase epsilon (AGPAT5, Q9NUQ2)

## Metabolites
Anteisopentacosanoyl-CoA; CDP-DG(a-13:0/i-24:0); CDP-DG(i-13:0/a-25:0); CL(i-13:0/a-25:0/a-13:0/i-24:0); Coenzyme A; Cytidine monophosphate; Cytidine triphosphate; Dihydroxyacetone phosphate; Glycerol 3-phosphate; Hydrogen Ion; Isotridecanoyl-CoA; LPA(i-13:0/0:0); NAD; NADH; PA(i-13:0/a-25:0); PG(i-13:0/a-25:0); PGP(i-13:0/a-25:0); Phosphate; Pyrophosphate; Water

## References
PMID 16678169, PMID 21173190, PMID 22409430, PMID 18238778, PMID 16460752, PMID 24549054, PMID 7772607, PMID 14702039, PMID 17974005